iEco1712_pan (laurashub/BMI206IndividualProject): Membrane Lipid Metabolism
Organism: an organism or community that the file does not name
46 reactions and 23 genes.

reaction | equation | compartment | EC | gene rule | PMID
r_ACOAD8F: acyl-CoA dehydrogenase (octadecanoyl-CoA) | FAD + Stearoyl-CoA (n-C18:0CoA) <=> FADH2 + trans-Octadec-2-enoyl-CoA | cytosol | 1.3.99.3 | (ABE2e7) or (ABE3585) or (ABE161a) | -
r_ECOAH8: 3-hydroxyacyl-CoA dehydratase (3-hydroxyoctadecanoyl-CoA) | (S)-3-Hydroxyoctadecanoyl-CoA <=> H2O + trans-Octadec-2-enoyl-CoA | cytosol | 4.2.1.17 | (ABE3114) or (ABE1e2b) | -
r_ACOAH: acyl-CoA hydratase | CoA + cis-dihydrodiol derivative of phenylacetyl-CoA + 2 H2O => Acetyl-CoA + 3 H+ + 3-hydroxyadipyl-CoA | cytosol | - | (ADY595) or (ADY58e) | -
r_ACACT1R: acetyl-CoA C-acetyltransferase | 2 Acetyl-CoA <=> Acetoacetyl-CoA + CoA | cytosol | 2.3.1.9 | ABE1cbb | -
r_KAT1: 3-ketoacyl-CoA thiolase | Acetoacetyl-CoA + CoA => 2 Acetyl-CoA | cytosol | 2.3.1.16 | (ABE3112) or (ABE1e2d) | -
r_ACCOAC: acetyl-CoA carboxylase | Acetyl-CoA + ATP + Bicarbonate => ADP + H+ + Malonyl-CoA + Phosphate | cytosol | 6.4.1.2 | ABE1de0 and ABE276 and ABE29b3 and ABE29b5 | -
r_MCOATA: Malonyl-CoA-ACP transacylase | acyl carrier protein + Malonyl-CoA <=> CoA + Malonyl-(acyl-carrier protein) | cytosol | 2.3.1.39 | ABEe72 and ABEe77 | -
r_KAS14: beta-ketoacyl-ACP synthase | Acetyl-ACP + H+ + Malonyl-(acyl-carrier protein) => acyl carrier protein + Acetoacetyl-ACP + CO2 | cytosol | 2.3.1.41 | (ABE1dfb) or (ABEe79) | -
r_ACOATA: Acetyl-CoA ACP transacylase | Acetyl-CoA + acyl carrier protein <=> Acetyl-ACP + CoA | cytosol | 2.3.1.38 | ABEe70 and ABEe77 | -
r_KAS15: beta-ketoacyl-ACP synthase (2) | Acetyl-CoA + H+ + Malonyl-(acyl-carrier protein) => Acetoacetyl-ACP + CO2 + CoA | cytosol | - | ABEe70 | -
r_MACPD: Malonyl-ACP decarboxylase | H+ + Malonyl-(acyl-carrier protein) => Acetyl-ACP + CO2 | cytosol | - | ABE1dfb | -
r_HBCD: 3-hydroxybutyryl-CoA dehydrogenase | 3-hydroxyadipyl-CoA => 2 H+ + beta-ketoadipyl-CoA | cytosol | - | (ADY594) or (ADY596) | -
r_ECOAH1: 3-hydroxyacyl-CoA dehydratase (3-hydroxybutanoyl-CoA) | (S)-3-Hydroxybutanoyl-CoA <=> Crotonoyl-CoA + H2O | cytosol | 4.2.1.17 | (ABE3114) or (ABE1e2b) | -
r_ACOAD1F: acyl-CoA dehydrogenase (butanoyl-CoA) | Butanoyl-CoA + FAD <=> Crotonoyl-CoA + FADH2 | cytosol | 1.3.99.2 | (ABE2e7) or (ABE3585) or (ABE161a) | -
r_ECOAH2: 3-hydroxyacyl-CoA dehydratase (3-hydroxyhexanoyl-CoA) | (S)-3-Hydroxyhexanoyl-CoA <=> H2O + trans-Hex-2-enoyl-CoA | cytosol | 4.2.1.17 | (ABE3114) or (ABE1e2b) | -
r_ACOAD2F: acyl-CoA dehydrogenase (hexanoyl-CoA) | FAD + Hexanoyl-CoA (n-C6:0CoA) <=> FADH2 + trans-Hex-2-enoyl-CoA | cytosol | 1.3.99.3 | (ABE2e7) or (ABE3585) or (ABE161a) | -
r_ECOAH3: 3-hydroxyacyl-CoA dehydratase (3-hydroxyoctanoyl-CoA) | (S)-3-Hydroxyoctanoyl-CoA <=> H2O + trans-Oct-2-enoyl-CoA | cytosol | 4.2.1.17 | (ABE3114) or (ABE1e2b) | -
r_ACOAD3F: acyl-CoA dehydrogenase (octanoyl-CoA) | FAD + Octanoyl-CoA (n-C8:0CoA) <=> FADH2 + trans-Oct-2-enoyl-CoA | cytosol | 1.3.99.3 | (ABE2e7) or (ABE3585) or (ABE161a) | -
r_ECOAH4: 3-hydroxyacyl-CoA dehydratase (3-hydroxydecanoyl-CoA) | (S)-3-Hydroxydecanoyl-CoA <=> trans-Dec-2-enoyl-CoA + H2O | cytosol | 4.2.1.17 | (ABE3114) or (ABE1e2b) | -
r_24DCOAR: 2,4-dienoyl-CoA reductase, NADH and FMN-linked | trans-Dec-2-enoyl-CoA + H+ + NADPH <=> Decanoyl-CoA (n-C10:0CoA) + NADP+ | cytosol | - | ABE278c | -
r_ACOAD4F: acyl-CoA dehydrogenase (decanoyl-CoA) | Decanoyl-CoA (n-C10:0CoA) + FAD <=> trans-Dec-2-enoyl-CoA + FADH2 | cytosol | 1.3.99.3 | (ABE2e7) or (ABE3585) or (ABE161a) | -
r_ECOAH5: 3-hydroxyacyl-CoA dehydratase (3-hydroxydodecanoyl-CoA) | (S)-3-Hydroxydodecanoyl-CoA <=> trans-Dodec-2-enoyl-CoA + H2O | cytosol | 4.2.1.17 | (ABE3114) or (ABE1e2b) | -
r_ACOAD5F: acyl-CoA dehydrogenase (dodecanoyl-CoA) | Dodecanoyl-CoA (n-C12:0CoA) + FAD <=> trans-Dodec-2-enoyl-CoA + FADH2 | cytosol | 1.3.99.3 | (ABE2e7) or (ABE3585) or (ABE161a) | -
r_ECOAH6: 3-hydroxyacyl-CoA dehydratase (3-hydroxytetradecanoyl-CoA) | (S)-3-Hydroxytetradecanoyl-CoA <=> H2O + trans-Tetradec-2-enoyl-CoA | cytosol | 4.2.1.17 | (ABE3114) or (ABE1e2b) | -
r_ACOAD6F: acyl-CoA dehydrogenase (tetradecanoyl-CoA) | FAD + Tetradecanoyl-CoA (n-C14:0CoA) <=> FADH2 + trans-Tetradec-2-enoyl-CoA | cytosol | 1.3.99.3 | (ABE2e7) or (ABE3585) or (ABE161a) | -
r_ECOAH7: 3-hydroxyacyl-CoA dehydratase (3-hydroxyhexadecanoyl-CoA) | (S)-3-Hydroxyhexadecanoyl-CoA <=> H2O + trans-Hexadec-2-enoyl-CoA | cytosol | 4.2.1.17 | (ABE3114) or (ABE1e2b) | -
r_ACOAD7F: acyl-CoA dehydrogenase (hexadecanoyl-CoA) | FAD + Palmitoyl-CoA (n-C16:0CoA) <=> FADH2 + trans-Hexadec-2-enoyl-CoA | cytosol | 1.3.99.3 | (ABE2e7) or (ABE3585) or (ABE161a) | -
r_GLCTR4: glucosyltransferase IV (LPS core synthesis) | Phosphate [cytosol] + Sucrose [periplasm] => D-Fructose [cytosol] + D-Glucose 1-phosphate [cytosol] | several | - | ABE1130 | -
r_HACD1I: 3-hydroxyacyl-CoA dehydrogenase (acetoacetyl-CoA) | (S)-3-Hydroxybutanoyl-CoA + NAD+ => Acetoacetyl-CoA + H+ + NADH | cytosol | 1.1.1.35 | (ABE3114) or (ABE1e2b) | -
r_HACD2I: 3-hydroxyacyl-CoA dehydrogenase (3-oxohexanoyl-CoA) | (S)-3-Hydroxyhexanoyl-CoA + NAD+ => 3-Oxohexanoyl-CoA + H+ + NADH | cytosol | 1.1.1.35 | (ABE3114) or (ABE1e2b) | -
r_KAT2: 3-ketoacyl-CoA thiolase | 3-Oxohexanoyl-CoA + CoA => Acetyl-CoA + Butanoyl-CoA | cytosol | 2.3.1.16 | (ABE3112) or (ABE1e2d) | -
r_HACD3I: 3-hydroxyacyl-CoA dehydrogenase (3-oxooctanoyl-CoA) | (S)-3-Hydroxyoctanoyl-CoA + NAD+ => 3-Oxooctanoyl-CoA + H+ + NADH | cytosol | 1.1.1.35 | (ABE3114) or (ABE1e2b) | -
r_KAT3: 3-ketoacyl-CoA thiolase | 3-Oxooctanoyl-CoA + CoA => Acetyl-CoA + Hexanoyl-CoA (n-C6:0CoA) | cytosol | 2.3.1.16 | (ABE3112) or (ABE1e2d) | -
r_HACD4I: 3-hydroxyacyl-CoA dehydrogenase (3-oxodecanoyl-CoA) | (S)-3-Hydroxydecanoyl-CoA + NAD+ => 3-Oxodecanoyl-CoA + H+ + NADH | cytosol | 1.1.1.35 | (ABE3114) or (ABE1e2b) | -
r_KAT4: 3-ketoacyl-CoA thiolase | 3-Oxodecanoyl-CoA + CoA => Acetyl-CoA + Octanoyl-CoA (n-C8:0CoA) | cytosol | 2.3.1.16 | (ABE3112) or (ABE1e2d) | -
r_HACD5I: 3-hydroxyacyl-CoA dehydrogenase (3-oxododecanoyl-CoA) | (S)-3-Hydroxydodecanoyl-CoA + NAD+ => 3-Oxododecanoyl-CoA + H+ + NADH | cytosol | 1.1.1.35 | (ABE3114) or (ABE1e2b) | -
r_KAT5: 3-ketoacyl-CoA thiolase | 3-Oxododecanoyl-CoA + CoA => Acetyl-CoA + Decanoyl-CoA (n-C10:0CoA) | cytosol | 2.3.1.16 | (ABE3112) or (ABE1e2d) | -
r_HACD6I: 3-hydroxyacyl-CoA dehydrogenase (3-oxotetradecanoyl-CoA) | (S)-3-Hydroxytetradecanoyl-CoA + NAD+ => 3-Oxotetradecanoyl-CoA + H+ + NADH | cytosol | 1.1.1.35 | (ABE3114) or (ABE1e2b) | -
r_KAT6: 3-ketoacyl-CoA thiolase | 3-Oxotetradecanoyl-CoA + CoA => Acetyl-CoA + Dodecanoyl-CoA (n-C12:0CoA) | cytosol | 2.3.1.16 | (ABE3112) or (ABE1e2d) | -
r_HACD7I: 3-hydroxyacyl-CoA dehydrogenase (3-oxohexadecanoyl-CoA) | (S)-3-Hydroxyhexadecanoyl-CoA + NAD+ => 3-Oxohexadecanoyl-CoA + H+ + NADH | cytosol | 1.1.1.35 | (ABE3114) or (ABE1e2b) | -
r_KAT7: 3-ketoacyl-CoA thiolase | 3-Oxohexadecanoyl-CoA + CoA => Acetyl-CoA + Tetradecanoyl-CoA (n-C14:0CoA) | cytosol | 2.3.1.16 | (ABE3112) or (ABE1e2d) | -
r_HACD8I: 3-hydroxyacyl-CoA dehydrogenase (3-oxooctadecanoyl-CoA) | (S)-3-Hydroxyoctadecanoyl-CoA + NAD+ => 3-Oxooctadecanoyl-CoA + H+ + NADH | cytosol | 1.1.1.35 | (ABE3114) or (ABE1e2b) | -
r_KAT8: 3-ketoacyl-CoA thiolase | 3-Oxooctadecanoyl-CoA + CoA => Acetyl-CoA + Palmitoyl-CoA (n-C16:0CoA) | cytosol | 2.3.1.16 | (ABE3112) or (ABE1e2d) | -
r_HDCOAI: hexadecenoyl-coa cis-trans isomerization | Hexadecenoyl-CoA (n-C16:1CoA) => trans-Hexadec-2-enoyl-CoA | cytosol | 5.3.3.8 | ABE3114 | -
r_ODECOAI: Octadecenoyl-coa cis-trans isomerization | Octadecenoyl-CoA (n-C18:1CoA) => trans-Octadec-2-enoyl-CoA | cytosol | 5.3.3.8 | ABE3114 | -
r_TDECOAI: tetradecenoyl-coa cis-trans isomerization | Tetradecenoyl-CoA (n-C14:1CoA) => trans-Tetradec-2-enoyl-CoA | cytosol | 5.3.3.8 | ABE3114 | -